Cardiolipin Biosynthesis CL(i-14:0/18:0/i-19:0/20:0) (PW242048)

Organism: Homo sapiens
Category: Metabolic

Summary
Cardiolipin (CL) is an important component of the inner mitochondrial membrane where it constitutes about 20% of the total lipid composition. It is essential for the optimal function of numerous enzymes that are involved in mitochondrial energy metabolism (Wikipedia). Cardiolipin biosynthesis occurs mainly in the mitochondria, but there also exists an alternative synthesis route for CDP-diacylglycerol that takes place in the endoplasmic reticulum. This second route may supplement this pathway. All membrane-localized enzymes are coloured dark green in the image. First, dihydroxyacetone phosphate (or glycerone phosphate) from glycolysis is used by the cytosolic enzyme glycerol-3-phosphate dehydrogenase [NAD(+)] to synthesize sn-glycerol 3-phosphate. Second, the mitochondrial outer membrane enzyme glycerol-3-phosphate acyltransferase esterifies an acyl-group to the sn-1 position of sn-glycerol 3-phosphate to form 1-acyl-sn-glycerol 3-phosphate (lysophosphatidic acid or LPA). Third, the enzyme 1-acyl-sn-glycerol-3-phosphate acyltransferase converts LPA into phosphatidic acid (PA or 1,2-diacyl-sn-glycerol 3-phosphate) by esterifying an acyl-group to the sn-2 position of the glycerol backbone. PA is then transferred to the inner mitochondrial membrane to continue cardiolipin synthesis. Fourth, magnesium-dependent phosphatidate cytidylyltransferase catalyzes the conversion of PA into CDP-diacylglycerol. Fifth, CDP-diacylglycerol--glycerol-3-phosphate 3-phosphatidyltransferase synthesizes phosphatidylglycerophosphate (PGP). Sixth, phosphatidylglycerophosphatase and protein-tyrosine phosphatase dephosphorylates PGP to form phosphatidylglycerol (PG). Last, cardiolipin synthase catalyzes the synthesis of cardiolipin by transferring a phosphatidyl group from a second CDP-diacylglycerol to PG. It requires a divalent metal cation cofactor.

Proteins
Glycerol-3-phosphate dehydrogenase [NAD(+)], cytoplasmic (GPD1, P21695); 1-Acyl-sn-glycerol-3-phosphate acyltransferase epsilon (AGPAT5, Q9NUQ2); Phosphatidate cytidylyltransferase 2 (CDS2, O95674); CDP-diacylglycerol--glycerol-3-phosphate 3-phosphatidyltransferase, mitochondrial (PGS1, Q32NB8); Phosphatidylglycerophosphatase and protein-tyrosine phosphatase 1 (PTPMT1, Q8WUK0); Cardiolipin synthase (CRLS1, Q9UJA2); Glycerol-3-phosphate acyltransferase

Genes in the diagram
GPAM

Metabolites
Coenzyme A; Cytidine monophosphate; Cytidine triphosphate; Dihydroxyacetone phosphate; Glycerol 3-phosphate; Hydrogen Ion; Isotetradecanoyl-CoA; LysoPA(i-14:0/0:0); NAD; NADH; PG(16:0/16:0); Phosphate; Pyrophosphate; Stearoyl-CoA; Water

Reactions among these elements
1. Dihydroxyacetone phosphate + NADH => Glycerol 3-phosphate + NAD; catalyst: Glycerol-3-phosphate dehydrogenase [NAD(+)], cytoplasmic (GPD1)
2. Isotetradecanoyl-CoA + Glycerol 3-phosphate => Coenzyme A + LysoPA(i-14:0/0:0); catalyst: Glycerol-3-phosphate acyltransferase (GPAM)

References
PMID 16678169, PMID 21173190, PMID 22409430, PMID 16460752